Cysteine and methionine metabolism in an organism or community that the file does not name
Subsystem of bin12.mdl (vicru93/Community-scale-metabolic-modelling-in-AD), a genome-scale metabolic model of an organism or community that the file does not name. It holds 19 reactions and 24 genes.
The model file names no subsystems; reactions are grouped by the subsystem or pathway that their identifiers have in BiGG, VMH, KEGG or MetaCyc, so a group may be only a fragment of its pathway.

reaction | equation | compartment | EC | gene rule | PMID
rxn00649_c0: O3-acetyl-L-serine:hydrogen-sulfide 2-amino-2-carboxyethyltransferase | H2S + O-Acetyl-L-serine => Acetate + L-Cysteine | cytosol | 2.5.1.65, 2.5.1.47 | g_CALWZE01_s_.CDS.215 and g_CALWZE01_s_.CDS.215_mRNA | -
rxn00647_c0: L-Cysteine:2-oxoglutarate aminotransferase | 2-Oxoglutarate + L-Cysteine <=> L-Glutamate + Mercaptopyruvate | cytosol | 2.6.1.3, 2.6.1.1 | g_CALWZE01_s_.CDS.672_mRNA and g_CALWZE01_s_.CDS.1737 and g_CALWZE01_s_.CDS.121 and g_CALWZE01_s_.CDS.672 | -
rxn01757_c0: L-Cysteate:2-oxoglutarate aminotransferase | 2-Oxoglutarate + L-Cysteate <=> L-Glutamate + 3-Sulfopyruvate | cytosol | 2.6.1.1 | g_CALWZE01_s_.CDS.672_mRNA and g_CALWZE01_s_.CDS.1737 and g_CALWZE01_s_.CDS.121 and g_CALWZE01_s_.CDS.672 | -
rxn15395_c0: O-Succinyl-L-homoserine succinate-lyase (adding cysteine) | L-Cysteine + O-Succinyl-L-homoserine => Succinate + H+ + (2R)-2-azaniumyl-4-{[(2R)-2-azaniumyl-2-carboxylatoethyl]sulfanyl}butanoate | cytosol | 2.5.1.48, 4.2.99.9 | g_CALWZE01_s_.CDS.985 | -
rxn00143_c0: S-Adenosyl-L-homocysteine homocysteinylribohydrolase | H2O + S-Adenosyl-homocysteine <=> Adenine + S-Ribosylhomocysteine | cytosol | 3.2.2.9 | g_CALWZE01_s_.CDS.579 | -
rxn01021_c0: Methylthioadenosine methylthioribohydrolase | H2O + 5-Methylthioadenosine <=> Adenine + 5-Methylthio-D-ribose | cytosol | 3.2.2.9, 3.2.2.16 | g_CALWZE01_s_.CDS.579 | -
rxn14169_c0: S-(5-deoxy-D-ribos-5-yl)-L-homocysteine homocysteine-lyase[(4S)-4,5-dihydroxypentan-2,3-dione-forming] | S-Ribosylhomocysteine => Homocysteine + N-(3-Oxododecanoyl)homoserine lactone | cytosol | 4.4.1.21 | g_CALWZE01_s_.CDS.2050 | -
rxn00693_c0: 5-Methyltetrahydrofolate:L-homocysteine S-methyltransferase | Homocysteine + 5-Methyltetrahydrofolate <=> L-Methionine + Tetrahydrofolate | cytosol | 2.1.1.13 | (g_CALWZE01_s_.CDS.341 and g_CALWZE01_s_.CDS.2208_mRNA and g_CALWZE01_s_.CDS.2208 and g_CALWZE01_s_.CDS.341_mRNA) or (g_CALWZE01_s_.CDS.2206 and g_CALWZE01_s_.CDS.2206_mRNA) | -
rxn00126_c0: ATP:L-methionine S-adenosyltransferase | H2O + ATP + L-Methionine => Phosphate + PPi + S-Adenosyl-L-methionine + H+ | cytosol | 2.5.1.6 | g_CALWZE01_s_.CDS.192 and g_CALWZE01_s_.CDS.192_mRNA | -
rxn00127_c0: S-adenosyl-L-methionine carboxy-lyase [(5-deoxy-5-adenosyl)(3-aminopropyl)methylsulfonium-forming] | S-Adenosyl-L-methionine + H+ => CO2 + S-Adenosylmethioninamine | cytosol | 4.1.1.50 | - | -
rxn01406_c0: S-Adenosylmethioninamine:putrescine 3-aminopropyltransferase | S-Adenosylmethioninamine + Putrescine => H+ + 5-Methylthioadenosine + Spermidine | cytosol | 2.5.1.16 | - | -
rxn00128_c0: S-adenosyl-L-methionine methylthioadenosine-lyase (1-aminocyclopropane-1-carboxylate-forming) | H+ + 5-Methylthioadenosine + 1-Aminocyclopropane-1-carboxylate => S-Adenosyl-L-methionine | cytosol | 4.4.1.14 | - | -
rxn06077_c0: L-methionine:oxidized-thioredoxin S-oxidoreductase | H2O + L-Methionine + trdox <=> L-Methionine S-oxide + trdrd | cytosol | 1.8.4.14, 1.8.4.13 | g_CALWZE01_s_.CDS.2172 or (g_CALWZE01_s_.CDS.114 and g_CALWZE01_s_.CDS.114_mRNA) | -
rxn06078_c0: O-acetyl-L-homoserine acetate-lyase (L-homocysteine forming) | H2S2O3 + O-Acetyl-L-homoserine + trdrd => Acetate + H+ + Sulfite + Homocysteine + trdox | cytosol | - | g_CALWZE01_s_.CDS.985 | -
rxn00952_c0: O-acetyl-L-homoserine:hydrogen sulfide S-(3-amino-3-carboxypropyl)transferase | H2S + O-Acetyl-L-homoserine => Acetate + Homocysteine | cytosol | 4.2.99.10, 2.5.1.49 | g_CALWZE01_s_.CDS.985 | -
rxn00141_c0: S-Adenosyl-L-homocysteine hydrolase | H2O + S-Adenosyl-homocysteine => Homocysteine + Adenosine | cytosol | 3.3.1.1 | g_CALWZE01_s_.CDS.1213_mRNA and g_CALWZE01_s_.CDS.1213 | -
rxn01304_c0: Succinyl-CoA:L-homoserine O-succinyltransferase | Succinyl-CoA + L-Homoserine => CoA + O-Succinyl-L-homoserine | cytosol | 2.3.1.46 | g_CALWZE01_s_.CDS.984 and g_CALWZE01_s_.CDS.984_mRNA | -
rxn05957_c0: O4-succinyl-L-homoserine:hydrogen sulfide S-(3-amino-3-carboxypropyl)transferase | H2S + O-Succinyl-L-homoserine => Succinate + Homocysteine | cytosol | 2.5.1.48, 2.5.1.- | g_CALWZE01_s_.CDS.985 | -
rxn05035_c0: O-phospho-L-serine:hydrogen-sulfide 2-amino-2-carboxyethyltransferase | H+ + H2S + phosphoserine => Phosphate + L-Cysteine | cytosol | 2.5.1.65 | - | -